blankName (QuantitativeBiology/ai-hackathon-humangem): Drug metabolism (part 2 of 4)
Organism: Homo sapiens
572 reactions and 55 genes.

142. efflux of simvastatin dihydroxy acid form into bile
   ATP [cytosol] + H2O [cytosol] + simvastatin dihydroxy acid form [cytosol] -> ADP [cytosol] + H+ [cytosol] + Pi [cytosol] + simvastatin dihydroxy acid form [extracellular]
   Genes: ABCB1
   Evidence: PMID 19482594, 16321621, 15497697
   Note: ISBN:9780071769396

143. efflux of simvastatin dihydroxy acid form into hepatic vein
   simvastatin dihydroxy acid form [cytosol] <-> simvastatin dihydroxy acid form [extracellular]
   Evidence: PMID 1971563

144. conversion of open acid form to lactone form of simvastatin
   ATP + simvastatin dihydroxy acid form -> AMP + PPi + simvastatin lactone form  (cytosol)
   Evidence: PMID 11950779

145. SMVitr
   simvastatin lactone form [cytosol] <-> simvastatin lactone form [endoplasmic reticulum]

146. formation of 3,5-dihydrodoil simvastatin, EC 1.14.13.-, 1.14.14.1
   H+ + NADPH + O2 + simvastatin lactone form -> NADP+ + 3',5'-dihydrodiol-simvastatin-lactone form  (endoplasmic reticulum)
   Genes: CYP2D6 or CYP3A5 or CYP2C8 or CYP3A4
   Evidence: PMID 9321523

147. 35DSMVitr
   3',5'-dihydrodiol-simvastatin-lactone form [endoplasmic reticulum] <-> 3',5'-dihydrodiol-simvastatin-lactone form [cytosol]

148. efflux of 3,5-dihydrodiol-simvastatin-lactone form into bile
   ATP [cytosol] + H2O [cytosol] + 3',5'-dihydrodiol-simvastatin-lactone form [cytosol] -> ADP [cytosol] + H+ [cytosol] + Pi [cytosol] + 3',5'-dihydrodiol-simvastatin-lactone form [extracellular]
   Evidence: PMID 19482594, 16321621, 15497697
   Note: ISBN:9780071769396

149. oxidation of simvastatin to 6-beta-hydroxy simvastatin, EC 1.14.13.-, 1.14.14.1
   H+ + NADPH + O2 + simvastatin lactone form -> H2O + NADP+ + 6'-beta-hydroxy simvastatin lactone  (endoplasmic reticulum)
   Genes: CYP2D6 or CYP3A5 or CYP2C8 or CYP3A4
   Evidence: PMID 9321523, 9804052, 1976071, 1971563, 15998357, 9217719, 16388406

150. acid catalyzed rearrangement of 6-beta-hydroxy-simvastatin to 3-hydroxy simvastatin, EC 1.14.13.-, 1.14.14.1
   6'-beta-hydroxy simvastatin lactone -> 3'-hydroxy-simvastatin-lactone form  (endoplasmic reticulum)
   Genes: CYP2D6 or CYP3A5 or CYP2C8 or CYP3A4
   Evidence: PMID 9321523, 9804052, 1976071, 1971563, 15998357, 9217719, 16388406

151. 3HSMVitr
   3'-hydroxy-simvastatin-lactone form [endoplasmic reticulum] <-> 3'-hydroxy-simvastatin-lactone form [cytosol]

152. conversion of 3-hydroxy simvastatin lactone to acid form, EC 3.1.1.2
   H2O + 3'-hydroxy-simvastatin-lactone form -> H+ + 3'-hydroxy-simvastatin-acid form  (cytosol)
   Genes: PON3
   Evidence: PMID 1976071, 9321523

153. efflux of 3-hydroxy-simvastatin-acid form into bile
   ATP [cytosol] + H2O [cytosol] + 3'-hydroxy-simvastatin-acid form [cytosol] -> ADP [cytosol] + H+ [cytosol] + Pi [cytosol] + 3'-hydroxy-simvastatin-acid form [extracellular]
   Evidence: PMID 19482594, 16321621, 15497697
   Note: ISBN:9780071769396

154. 6HSMVitr
   6'-beta-hydroxy simvastatin lactone [endoplasmic reticulum] <-> 6'-beta-hydroxy simvastatin lactone [cytosol]

155. conversion of 6-beta-hydroxy simvastatin lactone to acid form, EC 3.1.1.2
   H2O + 6'-beta-hydroxy simvastatin lactone -> H+ + 6'-beta-hydroxy simvastatin acid  (cytosol)
   Genes: PON3
   Evidence: PMID 1976071, 9321523

156. efflux of 6-beta-hydroxy simvastatin acid into bile
   ATP [cytosol] + H2O [cytosol] + 6'-beta-hydroxy simvastatin acid [cytosol] -> ADP [cytosol] + H+ [cytosol] + Pi [cytosol] + 6'-beta-hydroxy simvastatin acid [extracellular]
   Evidence: PMID 19482594, 16321621, 15497697
   Note: ISBN:9780071769396

157. oxidation of simvastatin to 6-exomethylene lactone form, EC 1.14.13.-, 1.14.14.1
   H+ + NADPH + O2 + simvastatin lactone form -> 2 H2O + NADP+ + 6'-exomethylene-simvastatin-lactone form  (endoplasmic reticulum)
   Genes: CYP2D6 or CYP3A5 or CYP2C8 or CYP3A4
   Evidence: PMID 9321523, 9804052, 1976071, 1971563, 15998357, 9217719, 16388406

158. oxidation of 6-exomethylene simvastatin to 6-beta-hydroxy carboxy simvastatin lactone form, EC 1.14.13.-, 1.14.14.1
   NADPH + 2 O2 + 6'-exomethylene-simvastatin-lactone form -> H2O2 + NADP+ + 6'-beta-carboxy-simvastatin-lactone form  (endoplasmic reticulum)
   Genes: CYP2D6 or CYP3A5 or CYP2C8 or CYP3A4
   Evidence: PMID 9321523, 9804052, 1976071, 1971563, 15998357, 9217719, 16388406

159. 6CSMVitr
   6'-beta-carboxy-simvastatin-lactone form [cytosol] <-> 6'-beta-carboxy-simvastatin-lactone form [endoplasmic reticulum]

160. oxidation of 6-exomethylene simvastatin to 6-beta-hydroxy methyl simvastatin, EC 1.14.13.-, 1.14.14.1
   H+ + H2O + NADPH + O2 + 6'-exomethylene-simvastatin-lactone form -> H2O2 + NADP+ + 6'-beta-hydroxy-methyl-simvastatin-lactone form  (endoplasmic reticulum)
   Genes: CYP2D6 or CYP3A5 or CYP2C8 or CYP3A4
   Evidence: PMID 9321523, 9804052, 1976071, 1971563, 15998357, 9217719, 16388406

161. 6HMSMVitr
   6'-beta-hydroxy-methyl-simvastatin-lactone form [cytosol] <-> 6'-beta-hydroxy-methyl-simvastatin-lactone form [endoplasmic reticulum]

162. SMVACIDitr
   simvastatin dihydroxy acid form [cytosol] <-> simvastatin dihydroxy acid form [endoplasmic reticulum]

163. glucuronidation of the open acid form of simvastatin, EC 2.4.1.17
   UDP-glucuronate + simvastatin dihydroxy acid form -> UDP + simvastatin-acyl-glucuronide  (endoplasmic reticulum)
   Genes: UGT1A1 or UGT1A3
   Evidence: PMID 11950779

164. beta-glucuronidation of simvastatin-acyl-glucuronide to simvastatin dihydroxy acid form, EC 3.2.1.31
   H2O + simvastatin-acyl-glucuronide -> glucuronate + H+ + simvastatin dihydroxy acid form  (endoplasmic reticulum)
   Genes: GUSB
   Evidence: PMID 11950779

165. spontaneous conversion of glucuronide to lactone form of simvastatin
   simvastatin-acyl-glucuronide -> glucuronate + simvastatin lactone form  (endoplasmic reticulum)
   Evidence: PMID 11950779

166. efflux of rosuvastatin by BCRP from the enterocytes into lumen
   ATP [cytosol] + H2O [cytosol] + rosuvastatin [cytosol] -> ADP [cytosol] + H+ [cytosol] + Pi [cytosol] + rosuvastatin [extracellular]
   Genes: ABCG2
   Note: https://link.springer.com/chapter/10.1007/978-1-4419-0840-7_2

167. exit of rosuvastatin into hepatic vein
   rosuvastatin [cytosol] <-> rosuvastatin [extracellular]
   Evidence: PMID 11256847, 14693307

168. RSVitr
   rosuvastatin [cytosol] <-> rosuvastatin [endoplasmic reticulum]

169. demethylation of rosuvastatin in hepatocytes, EC 1.14.13.-
   H+ + NADPH + O2 + 2 SAH + rosuvastatin -> H2O2 + NADP+ + 2 SAM + N-desmethyl-rosuvastatin  (endoplasmic reticulum)
   Genes: CYP2C9 or CYP2C19
   Evidence: PMID 14693307, 11256847, 22108655

170. NDERSVitr
   N-desmethyl-rosuvastatin [cytosol] <-> N-desmethyl-rosuvastatin [endoplasmic reticulum]

171. glucuronidation of rosuvastatin in hepatocytes
   2 UDP-glucuronate + rosuvastatin -> 2 UDP + rosuvastatin-glucuronide  (endoplasmic reticulum)
   Evidence: PMID 14693307, 11256847, 22108655

172. spontaneous conversion to rosuvastatin-5S-lactone in hepatocytes
   rosuvastatin-glucuronide -> 2 glucuronate + rosuvastatin-5S-lactone  (endoplasmic reticulum)
   Evidence: PMID 14693307, 11256847, 22108655, 11950779, 15801541

173. RSVLACitr
   rosuvastatin-5S-lactone [cytosol] <-> rosuvastatin-5S-lactone [endoplasmic reticulum]

174. beta-glucuronidase of rosuvastatin-glucuronide in hepatocytes
   2 H2O + rosuvastatin-glucuronide -> 2 glucuronate + 2 H+ + rosuvastatin  (endoplasmic reticulum)
   Evidence: PMID 14693307, 11256847, 22108655, 11950779, 15801541

175. isomerization of pravastatin to 3-alpha-iso-pravastatin in hepatocytes
   pravastatin -> 3-alpha-iso-pravastatin  (cytosol)
   Evidence: PMID 9929499, 1680649, 11192473, 9804052

176. efflux of 3-alpha-iso-pravastatin into bile
   ATP [cytosol] + H2O [cytosol] + 3-alpha-iso-pravastatin [cytosol] -> ADP [cytosol] + H+ [cytosol] + Pi [cytosol] + 3-alpha-iso-pravastatin [extracellular]
   Genes: ABCC2 or ABCB11 or ABCG2
   Evidence: PMID 16714062, 17177112

177. 3-alpha-iso-pravastatin exit into portal blood
   3-alpha-iso-pravastatin [cytosol] <-> 3-alpha-iso-pravastatin [extracellular]
   Evidence: PMID 11192473

178. 3ISPVSitr
   3-alpha-iso-pravastatin [endoplasmic reticulum] <-> 3-alpha-iso-pravastatin [cytosol]

179. isomerization of pravastatin to 6-epi-pravastatin in hepatocytes
   pravastatin -> 6-epipravastatin  (cytosol)
   Evidence: PMID 9929499, 1680649, 11192473, 9804052

180. efflux of 6-epipravastatin into bile
   ATP [cytosol] + H2O [cytosol] + 6-epipravastatin [cytosol] -> ADP [cytosol] + H+ [cytosol] + Pi [cytosol] + 6-epipravastatin [extracellular]
   Genes: ABCC2 or ABCB11 or ABCG2
   Evidence: PMID 16714062, 17177112

181. 6-epi-pravastatin exit into portal blood
   6-epipravastatin [cytosol] <-> 6-epipravastatin [extracellular]
   Evidence: PMID 11192473

182. pravastatin efflux into lumen for excretion into feces
   ATP [cytosol] + H2O [cytosol] + pravastatin [cytosol] -> ADP [cytosol] + H+ [cytosol] + Pi [cytosol] + pravastatin [extracellular]
   Genes: ABCC2 or ABCG2
   Evidence: PMID 17177112

183. uptake of pravastatin by enterocytes via proton coupled mechanism
   H+ [extracellular] + pravastatin [extracellular] <-> H+ [cytosol] + pravastatin [cytosol]
   Evidence: PMID 11192473, 1680649, 11192473

184. pravastatin exit into portal blood
   pravastatin [cytosol] <-> pravastatin [extracellular]
   Evidence: PMID 11192473

185. PVSitr
   pravastatin [cytosol] <-> pravastatin [endoplasmic reticulum]

186. conversion of pravastatin to 3-alpha-5-beta-dihydroxy pravastatin in entercoytes, EC 1.14.13.-
   H+ + 2 NADPH + 2 O2 + pravastatin -> 2 H2O + 2 NADP+ + 3'-alpha,5'beta-dihydroxy-pravastatin / 3'-alpha5'beta6'beta-trihydroxy pravastatin  (endoplasmic reticulum)
   Genes: CYP3A4
   Evidence: PMID 9929499, 1680649, 9804052, 11192473

187. 35DHPVSitr
   3'-alpha,5'beta-dihydroxy-pravastatin / 3'-alpha5'beta6'beta-trihydroxy pravastatin [endoplasmic reticulum] <-> 3'-alpha,5'beta-dihydroxy-pravastatin / 3'-alpha5'beta6'beta-trihydroxy pravastatin [cytosol]

188. 3-alpha-5-beta-dihydroxy pravastatin exit into portal blood
   3'-alpha,5'beta-dihydroxy-pravastatin / 3'-alpha5'beta6'beta-trihydroxy pravastatin [cytosol] <-> 3'-alpha,5'beta-dihydroxy-pravastatin / 3'-alpha5'beta6'beta-trihydroxy pravastatin [extracellular]
   Evidence: PMID 11192473

189. oxidation of pravastatin to 3-hydroxy pravastatin in hepatocytes, EC 1.14.13.-, 1.14.13.30
   H+ + NADPH + O2 + pravastatin -> H2O + NADP+ + 3'-S-hydroxy-pravastatin  (endoplasmic reticulum)
   Genes: CYP3A4 or CYP4F2 or CYP4F3
   Evidence: PMID 9929499, 1680649, 9804052, 11192473

190. 3HPVSitr
   3'-S-hydroxy-pravastatin [endoplasmic reticulum] <-> 3'-S-hydroxy-pravastatin [cytosol]

191. efflux of 3-S-hydroxy-pravastatin into bile
   ATP [cytosol] + H2O [cytosol] + 3'-S-hydroxy-pravastatin [cytosol] -> ADP [cytosol] + H+ [cytosol] + Pi [cytosol] + 3'-S-hydroxy-pravastatin [extracellular]
   Genes: ABCC2 or ABCB11 or ABCG2
   Evidence: PMID 16714062, 17177112

192. 3-hydroxy pravastatin exit into portal blood
   3'-S-hydroxy-pravastatin [cytosol] <-> 3'-S-hydroxy-pravastatin [extracellular]
   Evidence: PMID 11192473

193. 3HPVSCOAhc
   ATP + CoA + 3'-S-hydroxy-pravastatin -> AMP + PPi + 3'-S-hydroxy-pravastatin-CoA  (cytosol)

194. 3HPVSCOAitm
   3'-S-hydroxy-pravastatin-CoA [mitochondria] <-> 3'-S-hydroxy-pravastatin-CoA [cytosol]

195. 3HPVSCOAitx
   3'-S-hydroxy-pravastatin-CoA [cytosol] <-> 3'-S-hydroxy-pravastatin-CoA [peroxisome]

196. beta oxidation of 3-S-hydroxy-pravastatin-CoA to tetranor-CoA in hepatocytes, peroxisomes, EC 1.3.3.6, 4.2.1.17, 1.1.1.35, 2.3.1.16
   2 CoA + FAD + 2 H2O + 2 NAD+ + O2 + 3'-S-hydroxy-pravastatin-CoA -> 2 acetyl-CoA + 2 FADH2 + 2 H+ + 2 H2O2 + 2 NADH + 3'-S-hydroxy-pravastatin-tetranor-CoA  (peroxisome)
   Genes: ACAA1 or EHHADH or HSD17B4 or ACOX1
   Evidence: PMID 1680649

197. oxidation of pravastatin to desacyl pravastatin in hepatocytes, EC 1.14.13.-
   6 H+ + NADPH + 5 SAH + pravastatin -> 2 H2O + NADP+ + 5 SAM + desacyl dehydro-pravastatin  (endoplasmic reticulum)
   Genes: CYP3A4
   Evidence: PMID 9929499, 1680649, 9804052, 11192474

198. DSPVSitr
   desacyl dehydro-pravastatin [endoplasmic reticulum] <-> desacyl dehydro-pravastatin [cytosol]

199. efflux of desacyl dehydro-pravastatin into bile
   ATP [cytosol] + H2O [cytosol] + desacyl dehydro-pravastatin [cytosol] -> ADP [cytosol] + H+ [cytosol] + Pi [cytosol] + desacyl dehydro-pravastatin [extracellular]
   Genes: ABCC2 or ABCB11 or ABCG2
   Evidence: PMID 16714062, 17177112

200. exit of desacyl dehydro-pravastatin into hepatic vein
   desacyl dehydro-pravastatin [cytosol] <-> desacyl dehydro-pravastatin [extracellular]
   Evidence: PMID 1680649, 11192473, 9804052, 16714062, 18563955

201. glucuronidation of pravastatin in hepatocytes
   UDP-glucuronate + pravastatin -> H+ + UDP + pravastatin glucuronide  (endoplasmic reticulum)
   Evidence: PMID 1680649, 11950779

202. PVSGLUCitr
   pravastatin glucuronide [endoplasmic reticulum] <-> pravastatin glucuronide [cytosol]

203. efflux of pravastatin glucuronide into bile
   ATP [cytosol] + H2O [cytosol] + pravastatin glucuronide [cytosol] -> ADP [cytosol] + H+ [cytosol] + Pi [cytosol] + pravastatin glucuronide [extracellular]
   Genes: ABCC2 or ABCB11 or ABCG2
   Evidence: PMID 16714062, 17177112

204. exit of pravastatin glucuronide into hepatic vein
   pravastatin glucuronide [cytosol] <-> pravastatin glucuronide [extracellular]
   Evidence: PMID 1680649, 11192473, 9804052, 16714062, 18563955

205. formation of triol metabolite of pravastatin in hepatocytes, EC 1.14.13.-
   2 H+ + 2 NADPH + 2 O2 + pravastatin -> H2O2 + 2 NADP+ + triol metabolite of pravastatin  (endoplasmic reticulum)
   Genes: CYP3A4
   Evidence: PMID 9929499, 1680649, 9804052, 11192474

206. oxidation of triol metabolite to 3-keto-5,6,-dihydroxy-pravastatin in hepatocytes, EC 1.14.13.-
   H+ + NADPH + O2 + triol metabolite of pravastatin -> 2 H2O + NADP+ + 3-keto-5,6,-dihydroxy-pravastatin  (endoplasmic reticulum)
   Genes: CYP3A4
   Evidence: PMID 9929499, 1680649, 9804052, 11192474

207. 56DHPVSitr
   3-keto-5,6,-dihydroxy-pravastatin [endoplasmic reticulum] <-> 3-keto-5,6,-dihydroxy-pravastatin [cytosol]

208. efflux of 3-keto-5,6,-dihydroxy-pravastatin into bile
   ATP [cytosol] + H2O [cytosol] + 3-keto-5,6,-dihydroxy-pravastatin [cytosol] -> ADP [cytosol] + H+ [cytosol] + Pi [cytosol] + 3-keto-5,6,-dihydroxy-pravastatin [extracellular]
   Genes: ABCC2 or ABCB11 or ABCG2
   Evidence: PMID 16714062, 17177112

209. exit of 3-keto-5,6,-dihydroxy-pravastatin into hepatic vein
   3-keto-5,6,-dihydroxy-pravastatin [cytosol] <-> 3-keto-5,6,-dihydroxy-pravastatin [extracellular]
   Evidence: PMID 1680649, 11192473, 9804052, 16714062, 18563955

210. TRIPVSitr
   triol metabolite of pravastatin [endoplasmic reticulum] <-> triol metabolite of pravastatin [cytosol]

211. efflux of triol metabolite of pravastatin into bile
   ATP [cytosol] + H2O [cytosol] + triol metabolite of pravastatin [cytosol] -> ADP [cytosol] + H+ [cytosol] + Pi [cytosol] + triol metabolite of pravastatin [extracellular]
   Genes: ABCC2 or ABCB11 or ABCG2
   Evidence: PMID 16714062, 17177112

212. exit of triol metabolite of pravastatin into hepatic vein
   triol metabolite of pravastatin [cytosol] <-> triol metabolite of pravastatin [extracellular]
   Evidence: PMID 1680649, 11192473, 9804052, 16714062, 18563955

213. efflux of pitavastatin by BCRP from the enterocytes into lumen
   ATP [cytosol] + H2O [cytosol] + pitavastatin [cytosol] -> ADP [cytosol] + H+ [cytosol] + Pi [cytosol] + pitavastatin [extracellular]
   Genes: ABCG2
   Note: https://link.springer.com/chapter/10.1007/978-1-4419-0840-7_2

214. efflux of pitavastatin from enterocytes into portal blood
   pitavastatin [cytosol] <-> pitavastatin [extracellular]
   Evidence: PMID 17721009, 17657716, 17086094

215. PTVSTitr
   pitavastatin [cytosol] <-> pitavastatin [endoplasmic reticulum]

216. glucuronidation of pitavastatin in hepatocytes, EC 2.4.1.17
   2 UDP-glucuronate + pitavastatin -> 2 UDP + pitavastatin-glucuronide  (endoplasmic reticulum)
   Genes: UGT1A6 or UGT2B7 or UGT1A1 or UGT1A3 or UGT1A4
   Evidence: PMID 12519692, 15801541, 11950779

217. spontaneous conversion of glucuronide to lactone form of pitavastatin in hepatocytes
   pitavastatin-glucuronide -> 2 glucuronate + pitavastatin-lactone  (endoplasmic reticulum)
   Evidence: PMID 12519692, 15801541, 11950779

218. hydrolysis of latone to free acid form of pitavastatin in hepatocytes, EC 3.1.1.2
   2 H2O + pitavastatin-lactone -> 2 H+ + pitavastatin  (endoplasmic reticulum)
   Genes: PON3
   Evidence: PMID 12519692, 15801541, 11950779

219. oxidation of pitavastatin to pitavastatin-M13 in hepatocytes, EC 1.14.13.-, 1.14.14.1
   H+ + NADPH + 2 O2 + pitavastatin -> H2O2 + NADP+ + pitavastatin-M13  (endoplasmic reticulum)
   Genes: CYP2C9 or CYP2C8
   Evidence: PMID 12519692, 10077432

220. PTVSTM13itr
   pitavastatin-M13 [endoplasmic reticulum] <-> pitavastatin-M13 [cytosol]

221. PTVSTM13te
   pitavastatin-M13 [cytosol] <-> pitavastatin-M13 [extracellular]

222. oxidation of pitavastatin to pitavastatin-M3 in hepatocytes, EC 1.14.13.-
   O2 + pitavastatin -> 2 H2O + pitavastatin-M3  (endoplasmic reticulum)
   Genes: CYP3A4
   Evidence: PMID 12519692, 10077432

223. PTVSTM3itr
   pitavastatin-M3 [cytosol] <-> pitavastatin-M3 [endoplasmic reticulum]

224. PTVSTLACitr
   pitavastatin-lactone [endoplasmic reticulum] <-> pitavastatin-lactone [cytosol]

225. exit of pravastatin-lactone into hepatic vein
   pitavastatin-lactone [cytosol] <-> pitavastatin-lactone [extracellular]
   Evidence: PMID 12519692, 22356292

226. efflux of fluvastatin into bile for excretion into faeces
   ATP [cytosol] + H2O [cytosol] + fluvastatin [cytosol] -> ADP [cytosol] + H+ [cytosol] + Pi [cytosol] + fluvastatin [extracellular]
   Evidence: PMID 16046661, 16026004, 11368292
   Note: ISBN:9780071769396

227. efflux of fluvastatin from enterocytes into portal blood
   fluvastatin [cytosol] <-> fluvastatin [extracellular]
   Evidence: PMID 11368292

228. threo isomer formation of fluvastatin
   fluvastatin -> threo-isomer of fluvastain  (cytosol)
   Evidence: PMID 8104114

229. exit of threo-isomer of fluvastain into hepatic vein for excretion in urine
   threo-isomer of fluvastain [cytosol] <-> threo-isomer of fluvastain [extracellular]
   Evidence: PMID 8104114, 11368292

230. FVSitx
   fluvastatin [cytosol] <-> fluvastatin [peroxisome]

231. formation of deoxy-fluvastatin-dinor, EC 1.3.3.6, 4.2.1.17, 1.1.1.35, 2.3.1.16
   CoA + H2O + NAD+ + fluvastatin -> acetyl-CoA + H+ + H2O2 + NADH + deoxy-fluvastatin-dinor  (peroxisome)
   Genes: ACAA1 or EHHADH or HSD17B4 or ACOX1
   Evidence: PMID 9804052, 8104114

232. DEOXFVSitx
   deoxy-fluvastatin-dinor [cytosol] <-> deoxy-fluvastatin-dinor [peroxisome]

233. FVSCOAhc
   ATP + CoA + fluvastatin -> AMP + PPi + fluvastatin-CoA form  (cytosol)

234. FVSCOAitx
   fluvastatin-CoA form [cytosol] <-> fluvastatin-CoA form [peroxisome]

235. beta oxidation (4 cycles) & CYP oxidation of fluvastatin-CoA to des-isoproylpropionic-acid-fluvastatin-CoA in hepatocytes, EC 1.3.3.6, 4.2.1.17, 1.1.1.35, 2.3.1.16, 1.14.13.-
   4 CoA + 2 FAD + 2 H2O + 4 NAD+ + NADPH + fluvastatin-CoA form -> 4 acetyl-CoA + 2 FADH2 + 3 H+ + 4 NADH + NADP+ + des-isoproylpropionic-acid-fluvastatin-CoA  (peroxisome)
   Genes: ACAA1 or EHHADH or HSD17B4 or CYP2C9 or ACOX1
   Evidence: PMID 9804052, 8104114

236. PROFVSCOAitx
   des-isoproylpropionic-acid-fluvastatin-CoA [peroxisome] <-> des-isoproylpropionic-acid-fluvastatin-CoA [cytosol]

237. thioesterase/ hydrolase for release of des-isoproylpropionic-acid-fluvastatin in hepatocytes
   H2O + 2 SAM + des-isoproylpropionic-acid-fluvastatin-CoA -> CoA + 2 H+ + 2 SAH + des-isoproylpropionic-acid-fluvastatin  (cytosol)
   Evidence: PMID 9804052, 8104114

238. exit of des-isoproylpropionic-acid-fluvastatin into hepatic vein
   des-isoproylpropionic-acid-fluvastatin [cytosol] <-> des-isoproylpropionic-acid-fluvastatin [extracellular]
   Evidence: PMID 8104114, 11368292

239. FVSitr
   fluvastatin [cytosol] <-> fluvastatin [endoplasmic reticulum]

240. oxidation of fluvastatin to 5-hydroxy-fluvastatin in hepatocytes, EC 1.14.13.-, 1.14.14.1
   H+ + NADPH + O2 + fluvastatin -> H2O + NADP+ + 5-hydroxy-fluvastatin  (endoplasmic reticulum)
   Genes: CYP2D6 or CYP2C9 or CYP2C8 or CYP3A4
   Evidence: PMID 10064574, 11368292, 8104114, 9804052

241. glucuronidation of 5-hydroxy-fluvastatin
   UDP-glucuronate + 5-hydroxy-fluvastatin -> H+ + UDP + 5-hydroxy-fluvastatin-glucuronide  (endoplasmic reticulum)
   Evidence: PMID 8104114

242. 5OHFVSGLUitr
   5-hydroxy-fluvastatin-glucuronide [cytosol] <-> 5-hydroxy-fluvastatin-glucuronide [endoplasmic reticulum]

243. glucuronidation of 6-hydroxy-fluvastatin
   UDP-glucuronate + 5-hydroxy-fluvastatin -> H+ + UDP + 6-hydroxy-fluvastatin-glucuronide  (endoplasmic reticulum)
   Evidence: PMID 8104114

244. 6OHFVSGLUitr
   6-hydroxy-fluvastatin-glucuronide [cytosol] <-> 6-hydroxy-fluvastatin-glucuronide [endoplasmic reticulum]

245. 5OHFVSitr
   5-hydroxy-fluvastatin [endoplasmic reticulum] <-> 5-hydroxy-fluvastatin [cytosol]

246. efflux of 5-hydroxy-fluvastatin into bile for excretion into faeces
   ATP [cytosol] + H2O [cytosol] + 5-hydroxy-fluvastatin [cytosol] -> ADP [cytosol] + H+ [cytosol] + Pi [cytosol] + 5-hydroxy-fluvastatin [extracellular]
   Evidence: PMID 16046661, 16026004, 11368292
   Note: ISBN:9780071769396

247. oxidation of fluvastatin to 6-hydroxy-fluvastatin in hepatocytes, EC 1.14.13.-
   H+ + NADPH + O2 + fluvastatin -> H2O + NADP+ + 6-hydroxy-fluvastatin  (endoplasmic reticulum)
   Genes: CYP2C9
   Evidence: PMID 10064574, 11368292, 8104114, 9804052

248. 6OHFVSitr
   6-hydroxy-fluvastatin [cytosol] <-> 6-hydroxy-fluvastatin [endoplasmic reticulum]

249. oxidation of fluvastatin to N-desisopropyl-fluvastatin in hepatocytes, EC 1.14.13.-
   4 H+ + NADPH + O2 + 3 SAH + fluvastatin -> H2O2 + NADP+ + 3 SAM + N-desisopropyl-fluvastatin  (endoplasmic reticulum)
   Genes: CYP2C9
   Evidence: PMID 10064574, 11368292, 8104114, 9804052

250. DESFVSitr
   N-desisopropyl-fluvastatin [cytosol] <-> N-desisopropyl-fluvastatin [endoplasmic reticulum]

251. glucuronidation of fluvastatin
   UDP-glucuronate + fluvastatin -> H+ + UDP + fluvstatin-glucuronide  (endoplasmic reticulum)
   Evidence: PMID 15801541, 11950779, 8104114

252. spontaneous conversion of glucuronide to trans-lactone-fluvastatin in hepatocytes
   fluvstatin-glucuronide -> glucuronate + trans-lactone-fluvastatin  (endoplasmic reticulum)
   Evidence: PMID 15801541, 11950779, 8104114

253. hydrolysis of lactone to fluvastatin in hepatocytes
   H2O + trans-lactone-fluvastatin -> fluvastatin  (endoplasmic reticulum)
   Evidence: PMID 15801541, 11950779, 8104114

254. TLACFVSitr
   trans-lactone-fluvastatin [endoplasmic reticulum] <-> trans-lactone-fluvastatin [cytosol]

255. exit of trans-lactone-fluvastatin into hepatic vein for excretion in urine
   trans-lactone-fluvastatin [cytosol] <-> trans-lactone-fluvastatin [extracellular]
   Evidence: PMID 8104114, 11368292

256. efflux of cerivastatin by P-gp or BCRP from the enterocytes into lumen, EC 3.6.3.44
   ATP [cytosol] + H2O [cytosol] + cerivastatin [cytosol] -> ADP [cytosol] + H+ [cytosol] + Pi [cytosol] + cerivastatin [extracellular]
   Genes: ABCB1 or ABCG2
   Evidence: PMID 20103563

257. cerivastatin uptake by hepatocytes by active transport
   ATP [cytosol] + H2O [cytosol] + cerivastatin [extracellular] -> ADP [cytosol] + H+ [cytosol] + Pi [cytosol] + cerivastatin [cytosol]
   Evidence: PMID 10976657

258. cerivastatin uptake by enterocytes
   cerivastatin [extracellular] <-> cerivastatin [cytosol]
   Evidence: PMID 10976657

259. CRVSitr
   cerivastatin [cytosol] <-> cerivastatin [endoplasmic reticulum]

260. demethylation of cerivastatin to M1 in hepatocytes, EC 1.14.14.1, 1.14.13.-
   2 H+ + NADPH + O2 + SAH + cerivastatin -> H2O2 + NADP+ + SAM + cerivastatin-M1  (endoplasmic reticulum)
   Genes: CYP2C8 or CYP3A4
   Evidence: PMID 12433802, 9172950, 10976657, 20739906, 9804052, 11129127

261. hydroxylation of cerivastatin-M1 to M24 in hepatocytes, EC 1.14.14.1, 1.14.13.-
   H+ + NADPH + O2 + cerivastatin-M1 -> H2O + NADP+ + cerivastatin-M24  (endoplasmic reticulum)
   Genes: CYP2C8 or CYP3A4
   Evidence: PMID 10976657, 12433802, 9172950, 10976657, 20739906, 9804052, 11129127

262. CRVSM24itr
   cerivastatin-M24 [endoplasmic reticulum] <-> cerivastatin-M24 [cytosol]

263. efflux of cerivastatin-M24 into bile
   ATP [cytosol] + H2O [cytosol] + cerivastatin-M24 [cytosol] -> ADP [cytosol] + H+ [cytosol] + Pi [cytosol] + cerivastatin-M24 [extracellular]
   Genes: ABCG2
   Note: https://link.springer.com/chapter/10.1007/978-1-4419-0840-7_2

264. exit of cerivastatin-M24 into hepatic vein
   cerivastatin-M24 [cytosol] <-> cerivastatin-M24 [extracellular]
   Evidence: PMID 10976657

265. glucuronidation of cerivastatin-M1, EC 2.4.1.17
   UDP-glucuronate + cerivastatin-M1 -> H+ + UDP + cerivastatin-M1-glucuronide  (endoplasmic reticulum)
   Genes: UGT1A1 or UGT1A3
   Evidence: PMID 9172950, 11950779, 15801541

266. beta-glucuronidase of cerivastatin-M1-glucuronide to M1 form, EC 3.2.1.31
   H2O + cerivastatin-M1-glucuronide -> glucuronate + cerivastatin-M1  (endoplasmic reticulum)
   Genes: GUSB
   Evidence: PMID 9172950, 11950779, 15801541

267. spontaneous conversion of glucuronide to cerivastatin-M22 in hepatocytes
   SAM + cerivastatin-M1-glucuronide -> glucuronate + H+ + SAH + cerivastatin-M22  (endoplasmic reticulum)
   Evidence: PMID 9172950, 11950779, 15801541

268. CRVSM22itr
   cerivastatin-M22 [endoplasmic reticulum] <-> cerivastatin-M22 [cytosol]

269. de-lactonization of cerivastatin-M22 to cerivastatin-M1 in hepatocytes
   H+ + H2O + SAH + cerivastatin-M22 -> SAM + cerivastatin-M1  (cytosol)
   Evidence: PMID 9172950, 11950779, 15801541

270. exit of cerivastatin-M1 into hepatic vein
   cerivastatin-M1 [cytosol] <-> cerivastatin-M1 [extracellular]
   Evidence: PMID 10976657

271. efflux of cerivastatin-M1 into bile
   ATP [cytosol] + H2O [cytosol] + cerivastatin-M1 [cytosol] -> ADP [cytosol] + H+ [cytosol] + Pi [cytosol] + cerivastatin-M1 [extracellular]
   Genes: ABCG2
   Note: https://link.springer.com/chapter/10.1007/978-1-4419-0840-7_2

272. hydroxylation of cerivastatin to M23 in hepatocytes, EC 1.14.14.1
   H+ + NADPH + O2 + cerivastatin -> H2O + NADP+ + cerivastatin-M23  (endoplasmic reticulum)
   Genes: CYP2C8
   Evidence: PMID 12433802, 9172950, 10976657, 20739906, 9804052, 11129127

273. demethylation of cerivastatin-M23 to M24 in hepatocytes, EC 1.14.14.1, 1.14.13.-
   2 H+ + NADPH + O2 + SAH + cerivastatin-M23 -> H2O2 + NADP+ + SAM + cerivastatin-M24  (endoplasmic reticulum)
   Genes: CYP2C8 or CYP3A4
   Evidence: PMID 10976657, 12433802, 9172950, 10976657, 20739906, 9804052, 11129127

274. glucuronidation of cerivastatin-M23, EC 2.4.1.17
   UDP-glucuronate + cerivastatin-M23 -> H+ + UDP + cerivastatin-M23-glucuronide  (endoplasmic reticulum)
   Genes: UGT1A1 or UGT1A3
   Evidence: PMID 9172950, 11950779, 15801541

275. beta-glucuronidase of cerivastatin-M23-glucuronide to M23 form, EC 3.2.1.31
   H2O + cerivastatin-M23-glucuronide -> glucuronate + cerivastatin-M23  (endoplasmic reticulum)
   Genes: GUSB
   Evidence: PMID 9172950, 11950779, 15801541

276. spontaneous conversion of glucuronide to cerivastatin-M31 in hepatocytes
   SAM + cerivastatin-M23-glucuronide -> glucuronate + H+ + SAH + cerivastatin-M31  (endoplasmic reticulum)
   Evidence: PMID 9172950, 11950779, 15801541

277. CRVSM31itr
   cerivastatin-M31 [cytosol] <-> cerivastatin-M31 [endoplasmic reticulum]

278. conversion of lactone to acid form of atorvastatin in hepatocytes, EC 3.1.1.2
   H2O + atorvastatin-lactone -> H+ + atorvastatin-acid  (cytosol)
   Genes: PON3
   Evidence: PMID 11038166, 14531725, 11950779

279. uptake of atorvastatin by enterocytes by MCT1
   H+ [extracellular] + atorvastatin-acid [extracellular] <-> H+ [cytosol] + atorvastatin-acid [cytosol]
   Genes: SLC16A1
   Evidence: PMID 10751037, 14695265, 9639576

280. passive diffusion of atorvastatin into enterocytes
   atorvastatin-acid [extracellular] <-> atorvastatin-acid [cytosol]
   Evidence: PMID 21710988, 14531725

281. efflux of atorvastatin acid by P-gp from the enterocytes into lumen, EC 3.6.3.44
   ATP [cytosol] + H2O [cytosol] + atorvastatin-acid [cytosol] -> ADP [cytosol] + H+ [cytosol] + Pi [cytosol] + atorvastatin-acid [extracellular]
   Genes: ABCB1
   Evidence: PMID 10751037, 15616150

282. lactonization of atorvastatin in hepatocytes
   ATP + atorvastatin-acid -> AMP + PPi + atorvastatin-lactone  (cytosol)
   Evidence: PMID 11038166, 14531725, 11950779

283. passive diffusion of atorvastatin lactone into hepatocytes
   atorvastatin-lactone [extracellular] <-> atorvastatin-lactone [cytosol]
   Evidence: PMID 21710988, 14531725

284. efflux of atorvastatin lactone by P-gp from the enterocytes into lumen, EC 3.6.3.44
   ATP [cytosol] + H2O [cytosol] + atorvastatin-lactone [cytosol] -> ADP [cytosol] + H+ [cytosol] + Pi [cytosol] + atorvastatin-lactone [extracellular]
   Genes: ABCB1
   Evidence: PMID 15616150

285. ATVLACitr
   atorvastatin-lactone [cytosol] <-> atorvastatin-lactone [endoplasmic reticulum]

286. oxidation of atorvastatin lactone to 2-hydroxy-atorvastatin-lactone in hepatocytes, EC 1.14.13.-, 1.14.14.1
   H+ + NADPH + O2 + atorvastatin-lactone -> H2O + NADP+ + 2-hydroxy-atorvastatin-lactone / ortho-hydroxy-atorvastatin lactone  (endoplasmic reticulum)
   Genes: CYP3A5 or CYP3A4
   Evidence: PMID 14531725, 9804052, 12036392, 15998357, 16388406, 18720283

287. glucuronidation of 2-hydroxy-atorvastatin-lactone in hepatocytes, EC 2.4.1.17
   UDP-glucuronate + 2-hydroxy-atorvastatin-lactone / ortho-hydroxy-atorvastatin lactone -> H+ + UDP + 2-hydroxy-atorvastatin-lactone-glucuronide  (endoplasmic reticulum)
   Genes: UGT1A3 or UGT1A4
   Evidence: PMID 17470524, 16258024